1261062.4 (emmamglass/bacterialvaginosis_interactions): Folate biosynthesis
Organism: Gardnerella pickettii JCP8017A
9 reactions and 4 genes.
The model file names no subsystems; reactions are grouped by the subsystem or pathway that their identifiers have in BiGG, VMH, KEGG or MetaCyc, so a group may be only a fragment of its pathway.
Identifiers like rha:RHA1_ro06665 are KEGG genes, often of other species, which seem to stand in for this genome's matching genes.

reaction | equation | compartment | EC | gene rule | PMID
rxn20499_c: Aminodeoxychorismate Synthase | Chorismate + L-Glutamine ⇌ ADC + L-Glutamate | cytosol | 2.6.1.85 | rha:RHA1_ro06665 | -
rxn19488_c: 7,8-dihydrofolate synthetase | Dihydropteroate + ATP + L-Glutamate → ADP + Phosphate + H+ + Dihydrofolate | cytosol | 6.3.2.12, 6.3.2.17 | gvg:HMPREF0421_21186 | -
rxn00302_c: Gtp 8,9-Hydrolase | H2O + GTP → Formamidopyrimidine nucleoside triphosphate + H+ | cytosol | 3.5.4.16 | fmo:C4N19_01830 | -
rxn03419_c: Formamidopyrimidine Nucleoside Triphosphate Amidohydrolase | H2O + Formamidopyrimidine nucleoside triphosphate ⇌ 2,5-Diaminopyrimidine nucleoside triphosphate + Formate + H+ | cytosol | 3.5.4.16 | fmo:C4N19_01830 | -
rxn03421_c: 2,5-Diaminopyrimidine Nucleoside Triphosphate Mutase | 2,5-Diaminopyrimidine nucleoside triphosphate ⇌ 2,5-Diamino-6-(5'-triphosphoryl-3',4'-trihydroxy-2'-oxopentyl)- amino-4-oxopyrimidine | cytosol | 3.5.4.16 | fmo:C4N19_01830 | -
rxn03174_c: 2-Amino-4-Hydroxy-6-(Erythro-1,2,3-Trihydroxypropyl) Dihydropteridine Triphosphate Hydrolase | 2,5-Diamino-6-(5'-triphosphoryl-3',4'-trihydroxy-2'-oxopentyl)- amino-4-oxopyrimidine → 7,8-Dihydroneopterin 3'-triphosphate + H2O | cytosol | 3.5.4.16 | fmo:C4N19_01830 | -
rxn30368_c: Dihydroneopterin Aldolase | Dihydroneopterin ⇌ Glycolaldehyde + 6-hydroxymethyl dihydropterin | cytosol | 4.1.2.25 | gvg:HMPREF0421_20443 | -
rxn30396_c: 2-amino-4-hydroxy-6-hydroxymethyldihydropteridine diphosphokinase | 6-hydroxymethyl dihydropterin + ATP ⇌ 2-Amino-4-hydroxy-6-hydroxymethyl-7-8-dihydropteridinediphosphate + AMP + 2 H+ | cytosol | 2.7.6.3 | gvg:HMPREF0421_20443 | -
rxn02200_c: 2-Amino-4-Hydroxy-6-Hydroxymethyl-7,8-Dihydropteridine:4-Aminobenzoate 2-Amino-4-Hydroxydihydropteridine-6-Methenyltransferase | ABEE + 6-hydroxymethyl dihydropterin ⇌ H2O + Dihydropteroate | cytosol | 2.5.1.15 | - | -